One subsystem of S98_minglc_871_04-11-2021 (andreas-wagner-uzh/community-assembly-2022), a genome-scale metabolic model of an organism or community that the file does not name: 8 reactions.
The model file names no subsystems; reactions are grouped by the subsystem or pathway that their identifiers have in BiGG, VMH, KEGG or MetaCyc, so a group may be only a fragment of its pathway.

1. Formyl-CoA hydrolase
   H2O + forcoa -> CoA + for  (cytosol)

2. Formate:NAD+ oxidoreductase
   NAD + for -> NADH + CO2 + H+  (cytosol)

3. meso-tartrate:NAD+ oxidoreductase
   NAD + meso-Tartrate <-> NADH + H+ + Dihydroxyfumarate  (cytosol)

4. meso-Tartaric acid:NAD+ oxidoreductase
   NAD + meso-Tartrate <-> NADH + H+ + Oxaloglycolate  (cytosol)

5. (R)-Glycerate:NADP+ oxidoreductase
   NADP + glyc-R <-> NADPH + H+ + 2h3oppan  (cytosol)

6. Oxalate:CoA ligase (AMP-forming)
   ATP + CoA + oxa -> PPi + AMP + oxalcoa  (cytosol)

7. (R)-3-Hydroxybutanoyl-CoA:NADP+ oxidoreductase
   NADP + (R)-3-Hydroxybutanoyl-CoA <-> NADPH + H+ + aacoa  (cytosol)

8. (3R)-3-Hydroxybutanoyl-CoA hydro-lyase
   (R)-3-Hydroxybutanoyl-CoA <-> H2O + b2coa  (cytosol)

Subsystem: Glyoxylate and dicarboxylate metabolism